One subsystem of KBase model GCF_000550805.1, a genome-scale metabolic model of Corynebacterium vitaeruminis DSM 20294: 9 reactions and 5 genes.
The model file names no subsystems; reactions are grouped by the subsystem or pathway that their identifiers have in BiGG, VMH, KEGG or MetaCyc, so a group may be only a fragment of its pathway.

- D-Ribulose5-phosphate → Formate + H+ + 3-4-dihydroxy-2-butanone4-phosphate in the cytosol. D-ribulose 5-phosphate formate-lyase (L-3,4-dihydroxybutan-2-one 4-phosphate-forming) (EC 4.1.99.12), encoded by B843_RS07505.
- 4--1-D-Ribitylamino-5-aminouracil + 3-4-dihydroxy-2-butanone4-phosphate ⇌ 2 H2O + Phosphate + H+ + 6-7-Dimethyl-8--1-D-ribityllumazine in the cytosol. 5-amino-6-(D-ribitylamino)uracil butanedionetransferase (EC 2.5.1.78), encoded by B843_RS07500.
- H+ + 2 6-7-Dimethyl-8--1-D-ribityllumazine → Riboflavin + 4--1-D-Ribitylamino-5-aminouracil in the cytosol. 6,7-Dimethyl-8-(1-D-ribityl)lumazine:6,7-dimethyl-8-(1-D-ribityl)lumazine 2,3-butanediyltransferase (EC 2.5.1.9), encoded by B843_RS07510.
- ATP + Riboflavin ⇌ ADP + FMN + H+ in the cytosol. ATP:riboflavin 5'-phosphotransferase (EC 2.7.1.26), encoded by B843_RS08305.
- ATP + FMN → PPi + FAD in the cytosol. ATP:FMN adenylyltransferase (EC 2.7.7.2), encoded by B843_RS08305.
- 3 H2O + GTP → PPi + Formate + 3 H+ + 2,5-Diamino-6-(5'-phosphoribosylamino)-4-pyrimidineone in the cytosol. GTP 7,8-8,9-dihydrolase (diphosphate-forming) (EC 3.5.4.25), encoded by B843_RS07505.
- H2O + H+ + 2,5-Diamino-6-(5'-phosphoribosylamino)-4-pyrimidineone → NH3 + 5-Amino-6--5-phosphoribosylaminouracil in the cytosol. 2,5-Diamino-6-hydroxy-4-(5-phosphoribosylamino)-pyrimidine 2-aminohydrolase (EC 3.5.4.26), encoded by B843_RS07515.
- NADP + 5-Amino-6--5-phosphoribitylaminouracil ⇌ NADPH + H+ + 5-Amino-6--5-phosphoribosylaminouracil in the cytosol. 5-amino-6-(5-phosphoribitylamino)uracil:NADP+ 1'-oxidoreductase (EC 1.1.1.193), encoded by B843_RS07515.
- H2O + 5-Amino-6--5-phosphoribitylaminouracil → Phosphate + 4--1-D-Ribitylamino-5-aminouracil in the cytosol. pyrimidine phosphatase (EC 3.1.3.-, 3.1.3.104), no gene assigned.

Genes: B843_RS07505, B843_RS08305, B843_RS07500, B843_RS07510, B843_RS07515

Subsystem: Riboflavin metabolism